One subsystem of 1262848.0 (lanl/friendlyNets), a genome-scale metabolic model of Clostridium sp. CAG:964: 80 reactions and 41 genes.
The model file names no subsystems; reactions are grouped by the subsystem or pathway that their identifiers have in BiGG, VMH, KEGG or MetaCyc, so a group may be only a fragment of its pathway.

1. Lead (Pb+2) ABC transporter
   Pb [cytosol] + H2O [cytosol] + ATP [cytosol] => Pb [extracellular space] + ADP [cytosol] + Phosphate [cytosol] + H+ [cytosol]
   Genes: CDC78593.1 or CDC82838.1 or CDC81447.1

2. oligopeptide-transporting ATPase, EC 3.6.3.23, 3.A.1.5.-
   L-alanylglycine [extracellular space] + H2O [cytosol] + ATP [cytosol] => L-alanylglycine [cytosol] + ADP [cytosol] + Phosphate [cytosol] + H+ [cytosol]
   Genes: CDC80165.1

3. Dipeptide transport via ABC system (ala-thr), EC 3.A.1.5.-
   ala-L-Thr-L [extracellular space] + H2O [cytosol] + ATP [cytosol] => ala-L-Thr-L [cytosol] + ADP [cytosol] + Phosphate [cytosol] + H+ [cytosol]
   Genes: CDC80165.1

4. Dipeptide transport via ABC system (ala-glu), EC 3.A.1.5.-
   ala-L-glu-L [extracellular space] + H2O [cytosol] + ATP [cytosol] => ala-L-glu-L [cytosol] + ADP [cytosol] + Phosphate [cytosol] + H+ [cytosol]
   Genes: CDC80165.1

5. salicin transport via PEP:Pyr PTS
   Salicin [extracellular space] + Phosphoenolpyruvate [cytosol] <=> Salicin-6P [cytosol] + Pyruvate [cytosol]
   Genes: CDC79038.1

6. D-glucosamine transport via PEP:Pyr PTS
   GLUM [extracellular space] + Phosphoenolpyruvate [cytosol] <=> D-Glucosamine phosphate [cytosol] + Pyruvate [cytosol]
   Genes: CDC79038.1

7. D-fructose transport via PEP:Pyr PTS
   D-Fructose [extracellular space] + Phosphoenolpyruvate [cytosol] <=> D-fructose-1-phosphate [cytosol] + Pyruvate [cytosol]
   Genes: CDC79042.1 or CDC79042.1 or CDC79038.1 or CDC79042.1

8. mannitol transport via PEP:Pyr PTS
   D-Mannitol [extracellular space] + Phosphoenolpyruvate [cytosol] <=> D-mannitol-1-phosphate [cytosol] + Pyruvate [cytosol]
   Genes: CDC79038.1

9. maltose transport via PEP:Pyr PTS
   Maltose [extracellular space] + Phosphoenolpyruvate [cytosol] <=> maltose-6-phosphate [cytosol] + Pyruvate [cytosol]
   Genes: CDC79038.1

10. sucrose transport via PEP:Pyr PTS
   Sucrose [extracellular space] + Phosphoenolpyruvate [cytosol] <=> 6-Phosphosucrose [cytosol] + Pyruvate [cytosol]
   Genes: CDC79038.1

11. Galactitol transport via PEP:Pyr PTS
   Dulcose [extracellular space] + Phosphoenolpyruvate [cytosol] <=> Galactitol 1-phosphate [cytosol] + Pyruvate [cytosol]
   Genes: CDC79038.1

12. N-Acetyl-D-glucosamine transport via PEP:Pyr PTS
   N-Acetyl-D-glucosamine [extracellular space] + Phosphoenolpyruvate [cytosol] <=> N-Acetyl-D-glucosamine 6-phosphate [cytosol] + Pyruvate [cytosol]
   Genes: CDC79038.1

13. arbutin transport via PEP:Pyr PTS
   Ursin [extracellular space] + Phosphoenolpyruvate [cytosol] <=> Arbutin-6P [cytosol] + Pyruvate [cytosol]
   Genes: CDC79038.1

14. D-sorbitol transport via PEP:Pyr PTS (periplasm)
   Sorbitol [extracellular space] + Phosphoenolpyruvate [cytosol] <=> Sorbitol 6-phosphate [cytosol] + Pyruvate [cytosol]
   Genes: CDC79038.1

15. D-mannose transport via PEP:Pyr PTS
   D-Mannose [extracellular space] + Phosphoenolpyruvate [cytosol] <=> D-mannose-6-phosphate [cytosol] + Pyruvate [cytosol]
   Genes: CDC79038.1

16. D-glucose transport via PEP:Pyr PTS
   D-Glucose [extracellular space] + Phosphoenolpyruvate [cytosol] <=> D-glucose-6-phosphate [cytosol] + Pyruvate [cytosol]
   Genes: CDC79038.1 or CDC79041.1

17. trehalose transport via PEP:Pyr PTS
   TRHL [extracellular space] + Phosphoenolpyruvate [cytosol] <=> Trehalose 6-phosphate [cytosol] + Pyruvate [cytosol]
   Genes: CDC79038.1

18. Cadmium-translocating P-type ATPase, EC 3.6.3.3, 3.6.3.46, 3.A.3.-.-
   Cd2+ [cytosol] + H2O [cytosol] + ATP [cytosol] => Cd2+ [extracellular space] + ADP [cytosol] + Phosphate [cytosol] + H+ [cytosol]
   Genes: CDC78593.1 or CDC82838.1 or CDC81447.1

19. oligopeptide-transporting ATPase, EC 3.6.3.23, 3.A.1.5.-
   Cys-Gly [extracellular space] + H2O [cytosol] + ATP [cytosol] => Cys-Gly [cytosol] + ADP [cytosol] + Phosphate [cytosol] + H+ [cytosol]
   Genes: CDC80165.1

20. Ammonia transport via diffusion
   NH3 [extracellular space] <=> NH3 [cytosol]
   Genes: CDC80511.1 or CDC82498.1

21. oligopeptide-transporting ATPase, EC 3.6.3.23, 3.A.1.5.-
   Gly-Met [extracellular space] + H2O [cytosol] + ATP [cytosol] => Gly-Met [cytosol] + ADP [cytosol] + Phosphate [cytosol] + H+ [cytosol]
   Genes: CDC80165.1

22. phosphate-transporting ATPase, EC 3.6.3.27, 3.A.1.7.-, 7.3.2.1
   Phosphate [extracellular space] + H2O [cytosol] + ATP [cytosol] => ADP [cytosol] + 2 Phosphate [cytosol] + H+ [cytosol]
   Genes: CDC79016.1 or CDC82409.1 or CDC78273.1 or CDC78271.1 or CDC78270.1 or CDC78274.1

23. nonpolar-amino-acid-transporting ATPase, EC 3.6.3.22
   L-Methionine [extracellular space] + H2O [cytosol] + ATP [cytosol] => ADP [cytosol] + Phosphate [cytosol] + L-Methionine [cytosol] + H+ [cytosol]
   Genes: CDC80252.1

24. zinc transport via ABC system, EC 3.A.1.15.-, 7.2.2.s
   Zn2+ [extracellular space] + H2O [cytosol] + ATP [cytosol] => Zn2+ [cytosol] + ADP [cytosol] + Phosphate [cytosol] + H+ [cytosol]
   Genes: CDC81235.1 or CDC79690.1 or CDC79688.1

25. oligopeptide-transporting ATPase, EC 3.6.3.23, 3.A.1.5.-
   ala-L-asp-L [extracellular space] + H2O [cytosol] + ATP [cytosol] => ala-L-asp-L [cytosol] + ADP [cytosol] + Phosphate [cytosol] + H+ [cytosol]
   Genes: CDC80165.1

26. Gly-Phe ABC transporters, EC 3.A.1.5.-
   Gly-Phe [extracellular space] + H2O [cytosol] + ATP [cytosol] => ADP [cytosol] + Phosphate [cytosol] + H+ [cytosol] + Gly-Phe [cytosol]
   Genes: CDC80165.1

27. spermidine transport via ABC system, EC 3.6.3.31
   Spermidine [extracellular space] + H2O [cytosol] + ATP [cytosol] => Spermidine [cytosol] + ADP [cytosol] + Phosphate [cytosol] + H+ [cytosol]
   Genes: CDC80625.1 or CDC80629.1 or CDC80627.1 or CDC80628.1

28. Gly-Cys ABC transporters, EC 3.A.1.5.-
   Gly-Cys [extracellular space] + H2O [cytosol] + ATP [cytosol] => ADP [cytosol] + Phosphate [cytosol] + H+ [cytosol] + Gly-Cys [cytosol]
   Genes: CDC80165.1

29. putrescine transport via ABC system, EC 3.6.3.31
   Putrescine [extracellular space] + H2O [cytosol] + ATP [cytosol] => ADP [cytosol] + Phosphate [cytosol] + H+ [cytosol] + Putrescine [cytosol]
   Genes: CDC80625.1 or CDC80629.1 or CDC80627.1 or CDC80628.1

30. NADH dehydrogenase (ubiquinone-8 & 3.5 protons), EC 1.6.5.3
   Ubiquinone-8 [cytosol] + NADH [cytosol] + 4.5 H+ [cytosol] <=> 3.5 H+ [extracellular space] + Ubiquinol-8 [cytosol] + NAD [cytosol]
   Genes: CDC81396.1

31. oligopeptide-transporting ATPase, EC 3.6.3.23, 3.A.1.5.-
   Gly-Gln [extracellular space] + H2O [cytosol] + ATP [cytosol] => ADP [cytosol] + Phosphate [cytosol] + H+ [cytosol] + Gly-Gln [cytosol]
   Genes: CDC80165.1

32. iron (II) transport via diffusion (extracellular to periplasm)
   Fe2+ [cytosol] <=> Fe2+ [extracellular space]
   Genes: CDC80284.1 or CDC82413.1

33. Maltose-ABC transport, EC 3.6.3.18, 3.6.3.19, 3.A.1.1.-
   H2O [cytosol] + ATP [cytosol] + Maltose [extracellular space] => ADP [cytosol] + Phosphate [cytosol] + H+ [cytosol] + Maltose [cytosol]
   Genes: CDC81904.1 or CDC80705.1 or CDC80707.1 or CDC82205.1 or CDC81905.1

34. formate transport in via proton symport
   Formate [extracellular space] + H+ [extracellular space] <=> Formate [cytosol] + H+ [cytosol]
   Genes: CDC80481.1

35. Gly-Try ABC transporters, EC 3.A.1.5.-
   Gly-Tyr [extracellular space] + H2O [cytosol] + ATP [cytosol] => ADP [cytosol] + Phosphate [cytosol] + H+ [cytosol] + Gly-Tyr [cytosol]
   Genes: CDC80165.1

36. sulfate-transporting ATPase, EC 3.6.3.25
   Sulfate [extracellular space] + H2O [cytosol] + ATP [cytosol] => ADP [cytosol] + Phosphate [cytosol] + Sulfate [cytosol] + H+ [cytosol]
   Genes: CDC82785.1 and CDC82782.1 and CDC82778.1 and CDC82787.1

37. Proton sodium antiport
   Na+ [extracellular space] + H+ [cytosol] <=> Na+ [cytosol] + H+ [extracellular space]
   Genes: CDC78404.1 or CDC78404.1

38. cobalt (Co+2) transport via diffusion (extracellular to periplasm)
   Co2+ [cytosol] <=> Co2+ [extracellular space]
   Genes: CDC79327.1

39. Mercury (Hg+2) ABC transporter (periplasm)
   Hg2+ [cytosol] + H2O [cytosol] + ATP [cytosol] => Hg2+ [extracellular space] + ADP [cytosol] + Phosphate [cytosol] + H+ [cytosol]
   Genes: CDC78593.1 or CDC82838.1 or CDC81447.1

40. oligopeptide-transporting ATPase, EC 3.6.3.23, 3.A.1.5.-
   Ala-Leu [extracellular space] + H2O [cytosol] + ATP [cytosol] => ADP [cytosol] + Phosphate [cytosol] + H+ [cytosol] + Ala-Leu [cytosol]
   Genes: CDC80165.1

41. oligopeptide-transporting ATPase, EC 3.6.3.23
   gly-asp-L [extracellular space] + H2O [cytosol] + ATP [cytosol] => ADP [cytosol] + Phosphate [cytosol] + H+ [cytosol] + gly-asp-L [cytosol]
   Genes: CDC80165.1

42. phosphate transport in/out via three Na+ symporter, EC 2.A.58.-.-
   Phosphate [extracellular space] + 3 Na+ [extracellular space] <=> Phosphate [cytosol] + 3 Na+ [cytosol]
   Genes: CDC80714.1

43. Dipeptide transport via ABC system (gly-pro-L), EC 3.A.1.5.-
   gly-pro-L [extracellular space] + H2O [cytosol] + ATP [cytosol] => ADP [cytosol] + Phosphate [cytosol] + H+ [cytosol] + gly-pro-L [cytosol]
   Genes: CDC80165.1

44. thiosulfate transport via ABC system, EC 3.6.3.25, 7.3.2.d
   H2S2O3 [extracellular space] + H2O [cytosol] + ATP [cytosol] => ADP [cytosol] + Phosphate [cytosol] + H+ [cytosol] + H2S2O3 [cytosol]
   Genes: CDC82787.1 or CDC82778.1

45. Gly-Leu ABC transporters, EC 3.A.1.5.-
   Gly-Leu [extracellular space] + H2O [cytosol] + ATP [cytosol] => ADP [cytosol] + Phosphate [cytosol] + H+ [cytosol] + Gly-Leu [cytosol]
   Genes: CDC80165.1

46. Biotin ABC transporter
   BIOT [extracellular space] + H2O [cytosol] + ATP [cytosol] => ADP [cytosol] + Phosphate [cytosol] + H+ [cytosol] + BIOT [cytosol]
   Genes: CDC81756.1

47. Dipeptide transport via ABC system (gly-glu)
   gly-glu-L [extracellular space] + H2O [cytosol] + ATP [cytosol] => ADP [cytosol] + Phosphate [cytosol] + H+ [cytosol] + gly-glu-L [cytosol]
   Genes: CDC80165.1

48. oligopeptide-transporting ATPase, EC 3.6.3.23, 3.A.1.5.-
   Ala-Gln [extracellular space] + H2O [cytosol] + ATP [cytosol] => ADP [cytosol] + Phosphate [cytosol] + H+ [cytosol] + Ala-Gln [cytosol]
   Genes: CDC80165.1

49. Dipeptide transport via ABC system (met-ala), EC 3.A.1.5.-
   met-L-ala-L [extracellular space] + H2O [cytosol] + ATP [cytosol] => ADP [cytosol] + Phosphate [cytosol] + H+ [cytosol] + met-L-ala-L [cytosol]
   Genes: CDC80165.1

50. Dipeptide transport via ABC system (gly-asn), EC 3.A.1.5.-
   gly-asn-L [extracellular space] + H2O [cytosol] + ATP [cytosol] => gly-asn-L [cytosol] + ADP [cytosol] + Phosphate [cytosol] + H+ [cytosol]
   Genes: CDC80165.1

51. oligopeptide-transporting ATPase, EC 3.6.3.23, 3.A.1.5.-
   Ala-His [extracellular space] + H2O [cytosol] + ATP [cytosol] => ADP [cytosol] + Phosphate [cytosol] + H+ [cytosol] + Ala-His [cytosol]
   Genes: CDC80165.1

52. H2Ot5
   H2O [cytosol] => H2O [extracellular space]

53. ATP phosphohydrolase (ferric-ion-transporting), EC 3.6.3.30, 7.2.2.e
   fe3 [extracellular space] + H2O [cytosol] + ATP [cytosol] => fe3 [cytosol] + ADP [cytosol] + Phosphate [cytosol] + H+ [cytosol]

54. O2 transport via diffusion
   O2 [extracellular space] <=> O2 [cytosol]

55. CO2 transporter via diffusion
   CO2 [extracellular space] <=> CO2 [cytosol]

56. AMP transport in/out via proton symport
   AMP [extracellular space] + H+ [extracellular space] => AMP [cytosol] + H+ [cytosol]

57. calcium transport in/out via proton antiporter, EC 2.A.19.-.-
   Ca2+ [extracellular space] + H+ [cytosol] => Ca2+ [cytosol] + H+ [extracellular space]

58. Transport of 7,8-diaminononanoate, extracellular
   7-8-Diaminononanoate [cytosol] + H+ [cytosol] => H+ [extracellular space] + 7-8-Diaminononanoate [extracellular space]

59. Dephospho-CoA transporter
   2 H+ [extracellular space] + Dephospho-CoA [extracellular space] => 2 H+ [cytosol] + Dephospho-CoA [cytosol]

60. NADH dehydrogenase (demethylmenaquinone-8 & 2.8 protons), EC 1.6.5.3
   NAD [cytosol] + 2.8 H+ [extracellular space] + 2-Demethylmenaquinol 8 [cytosol] => NADH [cytosol] + 3.8 H+ [cytosol] + 2-Demethylmenaquinone 8 [cytosol]

61. riboflavin transport in via proton symport
   H+ [extracellular space] + Riboflavin [extracellular space] => H+ [cytosol] + Riboflavin [cytosol]

62. Heme transport via ABC system
   H2O [cytosol] + ATP [cytosol] + Heme [extracellular space] => ADP [cytosol] + Phosphate [cytosol] + Heme [cytosol] + H+ [cytosol]

63. Thiamine transporter
   H+ [extracellular space] + Thiamin [extracellular space] => H+ [cytosol] + Thiamin [cytosol]

64. L-lysine transport in via proton symport (periplasm)
   L-Lysine [extracellular space] + H+ [extracellular space] => L-Lysine [cytosol] + H+ [cytosol]

65. manganese transport in via proton symport, EC 2.A.55.-.-
   Mn2+ [extracellular space] + H+ [extracellular space] => Mn2+ [cytosol] + H+ [cytosol]

66. Transport of 8-amino-7-oxononanoate, extracellular
   H+ [extracellular space] + 8-Amino-7-oxononanoate [extracellular space] => H+ [cytosol] + 8-Amino-7-oxononanoate [cytosol]

67. potassium transport out via proton antiport, EC 2.A.37.-.-
   H+ [cytosol] + K+ [extracellular space] => H+ [extracellular space] + K+ [cytosol]

68. folate transport via proton simport
   H+ [extracellular space] + Folate [extracellular space] => H+ [cytosol] + Folate [cytosol]

69. 1,2 diacylglycerol transport via flipping (periplasm to cytoplasm, n-C18:0)
   1,2-Diacyl-sn-glycerol dioctadecanoyl [extracellular space] => 1,2-Diacyl-sn-glycerol dioctadecanoyl [cytosol]

70. Reduced glutathione via ABC system (periplasm), EC 7.4.2.i
   H2O [cytosol] + ATP [cytosol] + GSH [extracellular space] => ADP [cytosol] + Phosphate [cytosol] + GSH [cytosol] + H+ [cytosol]

71. TRANS-RXNBWI-115525
   H+ [cytosol] + fe3 [extracellular space] => H+ [extracellular space] + fe3 [cytosol]

72. Copper transport via ABC system
   Cu2+ [extracellular space] + H2O [cytosol] + ATP [cytosol] => Cu2+ [cytosol] + ADP [cytosol] + Phosphate [cytosol] + H+ [cytosol]
   Genes: CDC78593.1 or CDC82838.1 or CDC81447.1

73. Copper-transporting ATPase, EC 3.6.3.-, 3.6.3.4, 3.A.3.-.-
   H2O [cytosol] + ATP [cytosol] + Cu2+ [cytosol] => ADP [cytosol] + Phosphate [cytosol] + Cu2+ [extracellular space] + H+ [cytosol]
   Genes: CDC78593.1 or CDC82838.1 or CDC81447.1

74. chloride (Cl-1) transport via diffusion (extracellular to periplasm)
   Cl- [cytosol] <=> Cl- [extracellular space]
   Genes: CDC80299.1 or CDC80299.1

75. Chloride/proton antiport
   H+ [cytosol] + 2 Cl- [extracellular space] => H+ [extracellular space] + 2 Cl- [cytosol]

76. magnesium transport in/out via permease (no H+), EC 1.A.35.-.-
   Mg [cytosol] <=> Mg [extracellular space]
   Genes: CDC79327.1

77. Mg2+-importing ATPase, EC 3.6.3.2, 7.2.2.m
   H2O [cytosol] + ATP [cytosol] + Mg [extracellular space] => ADP [cytosol] + Phosphate [cytosol] + H+ [cytosol] + Mg [cytosol]

78. magnesium (Mg+2) transport in/out via proton antiport (periplasm)
   2 H+ [cytosol] + Mg [extracellular space] => 2 H+ [extracellular space] + Mg [cytosol]

79. cytochrome-aa oxidase (2 protons translocated)
   cytochrome-aa-red [cytosol] + 0.5 O2 [cytosol] + 4 H+ [cytosol] => cytochrome-aa-ox [cytosol] + H2O [cytosol] + 2 H+ [extracellular space]

80. cytochrome-aa reductase (menaquinol: 2 protons)
   Menaquinol 8 [cytosol] + cytochrome-aa-ox [cytosol] => 2 H+ [extracellular space] + Menaquinone 8 [cytosol] + cytochrome-aa-red [cytosol]

Genes: CDC78593.1, CDC82838.1, CDC81447.1, CDC80165.1, CDC79038.1, CDC79042.1, CDC80511.1, CDC82498.1, CDC79016.1, CDC82409.1, CDC78273.1, CDC78271.1, CDC78270.1, CDC78274.1, CDC80252.1, CDC81235.1, CDC79690.1, CDC79688.1, CDC80625.1, CDC80629.1, CDC80627.1, CDC80628.1, CDC81396.1, CDC80284.1, CDC82413.1, CDC81904.1, CDC80705.1, CDC80707.1, CDC82205.1, CDC81905.1, CDC80481.1, CDC82785.1, CDC82782.1, CDC82778.1, CDC82787.1, CDC78404.1, CDC79327.1, CDC80299.1, CDC79041.1, CDC80714.1, CDC81756.1

Subsystem: Transport